Ubiquinone and other terpenoid-quinone biosynthesis in Escherichia coli P0304816 6
Subsystem of AGORA2 Escherichia coli P0304816 6, a genome-scale metabolic model of Escherichia coli P0304816 6, version 2.01. It holds 28 reactions and 17 genes.

1. oxidoreductase, EC 1.14.13.-
   2-Octaprenyl-3-methyl-6-methoxy-1,4-benzoquinone + NADPH + O2 -> H2O + NADP+ + 2-Octaprenyl-3-methyl-5-hydroxy-6-methoxy-1,4-benzoquinone  (cytosol)
   Genes: 1116182.3.1160_16.peg

2. 3-demethylubiquinone-9 3-o-methyltransferase, EC 2.1.1.64
   S-Adenosyl-L-methionine + 2-Octaprenyl-3-methyl-5-hydroxy-6-methoxy-1,4-benzoquinone <-> S-Adenosyl-L-homocysteine + Ubiquinone-8  (cytosol)
   Genes: 1116182.3.2843_11.peg or 1116182.3.2843_11.peg

3. S-adenosylmethione,2-demthylmenaquinone methyltransferase (menaquinone 7)
   S-Adenosyl-L-homocysteine + Menaquinol 7 + NADP+ -> 2-Demethylmenaquinone 7 + S-Adenosyl-L-methionine + NADPH  (cytosol)

4. 1,4-dihydroxy-2-naphthoate polyprenyltransferase, EC 2.5.1.74
   2-Demethylmenaquinone 7 + CO2 + NADH + Diphosphate -> 1,4-Dihydroxy-2-naphthoate + all-trans-Heptaprenyl diphosphate + NAD+  (cytosol)

5. 1,4-dihydroxy-2-naphthoate octaprenyltransferase
   1,4-Dihydroxy-2-naphthoate + all-trans-Octaprenyl diphosphate -> 2-Demethylmenaquinone 8 + CO2 + H+ + Diphosphate  (cytosol)
   Genes: 1116182.3.4661.peg

6. S-adenosylmethione:2-demthylmenaquinone methyltransferase (menaquinone 8)
   2-Demethylmenaquinone 8 + S-Adenosyl-L-methionine <-> S-Adenosyl-L-homocysteine + H+ + Menaquinone 8  (cytosol)
   Genes: 1116182.3.4543.peg

7. 1,4-dihydroxy-2-naphthoate octaprenyltransferase, EC 2.5.1.74
   1,4-Dihydroxy-2-naphthoate + H+ + all-trans-Octaprenyl diphosphate -> 2-Demethylmenaquinol 8 + CO2 + Diphosphate  (cytosol)

8. S-adenosylmethione:2-demthylmenaquinole methyltransferase (menaquinone 8), EC 2.1.1.163
   2-Demethylmenaquinol 8 + S-Adenosyl-L-methionine -> S-Adenosyl-L-homocysteine + H+ + Menaquinol 8  (cytosol)

9. 3-Dimethylubiquinonol 3-methyltransferase, EC 2.1.1.64
   2-Octaprenyl-3-methyl-5-hydroxy-6-methoxy-1,4-benzoquinol + S-Adenosyl-L-methionine -> S-Adenosyl-L-homocysteine + H+ + Ubiquinol-8  (cytosol)

10. 2-octaprenyl-6-hydroxyphenol methylase, EC 2.1.1.222, 2.1.1.64
   2-Octaprenyl-6-hydroxyphenol + S-Adenosyl-L-methionine -> 2-Octaprenyl-6-methoxyphenol + S-Adenosyl-L-homocysteine + H+  (cytosol)
   Genes: 1116182.3.2843_11.peg or 1116182.3.2843_11.peg

11. 2-octaprenyl-6-methoxyphenol hydroxylase, EC 1.14.13.-
   2-Octaprenyl-6-methoxyphenol + O2 -> 2-Octaprenyl-6-methoxy-1,4-benzoquinone + H2O  (cytosol)
   Genes: 1116182.3.3552.peg

12. 2-octaprenyl-6-methoxyphenol hydroxylase (anaerobic), EC 1.14.13.-
   2-Octaprenyl-6-methoxyphenol + 2 ATP + 3 H2O + NAD+ -> 2-Octaprenyl-6-methoxy-1,4-benzoquinol + 2 ADP + 3 H+ + NADH + 2 phosphate  (cytosol)

13. 2-Octaprenyl-6-methoxy-benzoquinol methylase, EC 2.1.1.201
   2-Octaprenyl-6-methoxy-1,4-benzoquinol + S-Adenosyl-L-methionine -> 2-Octaprenyl-3-methyl-6-methoxy- 1,4-benzoquinol + S-Adenosyl-L-homocysteine + H+  (cytosol)

14. 2-Octaprenyl-3-methyl-6-methoxy-1,4-benzoquinol hydroxylase (anaerobic), EC 1.14.13.-
   2-Octaprenyl-3-methyl-6-methoxy- 1,4-benzoquinol + 2 ATP + 3 H2O + NAD+ -> 2-Octaprenyl-3-methyl-5-hydroxy-6-methoxy-1,4-benzoquinol + 2 ADP + 3 H+ + NADH + 2 phosphate  (cytosol)

15. Chorismate pyruvate lyase, EC 4.1.3.40
   chorismate -> 4-hydroxybenzoate + Pyruvate  (cytosol)
   Genes: 1116182.3.4780_1.peg

16. Hydroxybenzoate octaprenyltransferase, EC 2.5.1.39
   4-hydroxybenzoate + all-trans-Octaprenyl diphosphate -> 3-Octaprenyl-4-hydroxybenzoate + Diphosphate  (cytosol)
   Genes: 1116182.3.4781_4.peg

17. Octaprenyl-hydroxybenzoate decarboxylase, EC 4.1.1.-
   3-Octaprenyl-4-hydroxybenzoate + H+ -> 2-Octaprenylphenol + CO2  (cytosol)
   Genes: 1116182.3.4551_6.peg

18. R04987, EC 1.14.13.-
   2-Octaprenylphenol + H+ + NADPH + O2 -> 2-Octaprenyl-6-hydroxyphenol + H2O + NADP+  (cytosol)
   Genes: 1116182.3.3551.peg

19. 2-Octaprenylphenol hydroxylase (anaerobic)
   2-Octaprenylphenol + 2 ATP + 3 H2O + NAD+ -> 2-Octaprenyl-6-hydroxyphenol + 2 ADP + 3 H+ + NADH + 2 phosphate  (cytosol)

20. 2 succinyl 6 hydroxy 2 4 cyclohexadiene 1 carboxylate synthase, EC 4.2.99.20, 2.2.1.9
   2-Oxoglutarate + H+ + Isochorismate <-> 2-Succinyl-6-hydroxy-2,4-cyclohexadiene-1-carboxylate + CO2 + Pyruvate  (cytosol)

21. O-succinylbenzoate-CoA synthase, EC 4.2.1.-
   2-Succinyl-6-hydroxy-2,4-cyclohexadiene-1-carboxylate -> H2O + o-Succinylbenzoate  (cytosol)
   Genes: 1116182.3.2872.peg

22. o-succinylbenzoate-CoA ligase, EC 6.2.1.26
   ATP + CoA + o-Succinylbenzoate -> AMP + Diphosphate + O-Succinylbenzoyl-CoA  (cytosol)
   Genes: 1116182.3.2871.peg

23. 1,4-dihydroxy-2-naphthoyl-CoA synthase
   H+ + O-Succinylbenzoyl-CoA -> 1,4-Dihydroxy-2-naphthoyl-CoA + H2O  (cytosol)
   Genes: ECP03048166_RS14480

24. 1,4-dihydroxy-2-naphthoyl-CoA hydrolase
   1,4-Dihydroxy-2-naphthoyl-CoA + H2O -> CoA + 1,4-Dihydroxy-2-naphthoate + H+  (cytosol)
   Genes: 1116182.3.2222.peg

25. naphthoate synthase, EC 4.1.3.36
   O-Succinylbenzoyl-CoA -> CoA + 1,4-Dihydroxy-2-naphthoate  (cytosol)
   Genes: 1116182.3.2873.peg

26. isochorismate synthase, EC 5.4.99.6
   chorismate <-> Isochorismate  (cytosol)
   Genes: 1116182.3.2876.peg

27. 2-succinyl-5-enolpyruvyl-6-hydroxy-3-cyclohexene-1-carboxylic-acid synthase, EC 2.2.1.9
   2-Oxoglutarate + H+ + Isochorismate -> 2-Succinyl-5-enolpyruvyl-6-hydroxy-3-cyclohexene-1-carboxylate + CO2  (cytosol)
   Genes: 1116182.3.2875.peg

28. 2-succinyl-6-hydroxy-2,4-cyclohexadiene-1-carboxylate synthase, EC 4.2.99.20
   2-Succinyl-5-enolpyruvyl-6-hydroxy-3-cyclohexene-1-carboxylate -> 2-Succinyl-6-hydroxy-2,4-cyclohexadiene-1-carboxylate + Pyruvate  (cytosol)
   Genes: 1116182.3.2874.peg

Genes: 1116182.3.1160_16.peg, 1116182.3.3552.peg, 1116182.3.4543.peg, 1116182.3.4780_1.peg, 1116182.3.4661.peg, ECP03048166_RS14480, 1116182.3.2843_11.peg, 1116182.3.4781_4.peg, 1116182.3.2876.peg, 1116182.3.2222.peg, 1116182.3.3551.peg, 1116182.3.2873.peg, 1116182.3.4551_6.peg, 1116182.3.2875.peg, 1116182.3.2874.peg, 1116182.3.2871.peg, 1116182.3.2872.peg